One subsystem of Path2Models BMID000000142693, a genome-scale metabolic model of Staphylococcus aureus subsp. aureus LGA251: 14 reactions and 13 genes.
The model assigns no subsystems; reactions are grouped by the KEGG pathway of their KEGG reaction, so a group may be only a fragment of its pathway. Arrows are two-way because the pipeline did not curate directions.

1. 4-imidazolone-5-propanoate amidohydrolase, EC 3.5.2.7
   H(+) + H2O + 4-Imidazolone-5-propanoate ⇌ H(+) + N-formimidoyl-L-glutamate(1-)  (intracellular)
   Genes: SARLGA251_21130

2. N-Formimino-L-glutamate formiminohydrolase, EC 3.5.3.8
   H2O + N-formimidoyl-L-glutamate(1-) ⇌ formamide + L-glutamate  (intracellular)
   Genes: SARLGA251_21170

3. 5-Amino-2-oxopentanoate:2-oxoglutarate aminotransferase, EC 2.6.1.9
   3-(imidazol-4-yl)-2-oxopropyl phosphate(2-) + L-glutamate ⇌ L-histidinol phosphate(1-) + 2-oxoglutarate  (intracellular)
   Genes: SARLGA251_06570 or SARLGA251_24500

4. R04558, EC 2.4.2.-, 4.1.3.-
   H(+) + D-erythro-1-(imidazol-4-yl)glycerol 3-phosphate(2-) + 5-amino-1-(5-phospho-D-ribosyl)imidazole-4-carboxamide(2-) + L-glutamate ⇌ 5-[(5-phospho-1-deoxy-D-ribulos-1-ylimino)methylamino]-1-(5-phospho-D-ribosyl)imidazole-4-carboxamide + L-glutamine zwitterion  (intracellular)
   Genes: SARLGA251_24460 or SARLGA251_24480

5. N-(5'-Phospho-D-ribosylformimino)-5-amino-1- (5''-phospho-D-ribosyl)-4-imidazolecarboxamide ketol-isomerase, EC 5.3.1.16
   1-(5-phospho-D-ribosyl)-5-[(5-phospho-D-ribosylamino)methylideneamino]imidazole-4-carboxamide(4-) ⇌ 5-[(5-phospho-1-deoxy-D-ribulos-1-ylimino)methylamino]-1-(5-phospho-D-ribosyl)imidazole-4-carboxamide  (intracellular)
   Genes: SARLGA251_24470

6. 5-Formiminotetrahydrofolate:L-glutamate N-formiminotransferase, EC 2.1.2.5, 4.3.1.4
   L-glutamate + 5-formimidoyltetrahydrofolate(2-) ⇌ N-formimidoyl-L-glutamate(1-) + (6S)-5,6,7,8-tetrahydrofolate  (intracellular)
   Genes: SARLGA251_21170

7. 4,5-Dihydro-4-oxo-5-imidazolepropanoate hydro-lyase, EC 4.2.1.49
   H(+) + 4-Imidazolone-5-propanoate ⇌ H(+) + H2O + trans-urocanate  (intracellular)
   Genes: SARLGA251_21140

8. L-histidine ammonia-lyase (urocanate-forming), EC 4.3.1.3
   NH4(+) + trans-urocanate ⇌ L-histidine zwitterion  (intracellular)
   Genes: SARLGA251_00080

9. L-histidinal:NAD+ oxidoreductase, EC 1.1.1.23
   H2O + L-histidinal + NAD(+) ⇌ 2 H(+) + NADH(2-) + L-histidine zwitterion  (intracellular)
   Genes: SARLGA251_24510

10. L-Histidinol:NAD+ oxidoreductase, EC 1.1.1.23
   H(+) + NADH(2-) + L-histidinal ⇌ L-histidinol(1+) + NAD(+)  (intracellular)
   Genes: SARLGA251_24510

11. 1-(5-phospho-D-ribosyl)-ATP:diphosphate phospho-alpha-D-ribosyl-transferase, EC 2.4.2.17
   ATP + 5-phosphoribosyl diphosphate ⇌ diphosphate(3-) + 1-(5-phospho-D-ribosyl)-ATP  (intracellular)
   Genes: SARLGA251_24520

12. Phosphoribosyl-ATP pyrophosphohydrolase, EC 3.6.1.31
   H(+) + diphosphate(3-) + 1-(5-phosphoribosyl)-5'-AMP ⇌ 1-(5-phospho-D-ribosyl)-ATP + H2O  (intracellular)
   Genes: SARLGA251_24450

13. D-erythro-1-(Imidazol-4-yl)glycerol 3-phosphate hydro-lyase, EC 4.2.1.19
   3-(imidazol-4-yl)-2-oxopropyl phosphate(2-) + H2O ⇌ D-erythro-1-(imidazol-4-yl)glycerol 3-phosphate(2-)  (intracellular)
   Genes: SARLGA251_24490

14. 1-(5-phospho-D-ribosyl)-AMP 1,6-hydrolase, EC 3.5.4.19
   1-(5-phospho-D-ribosyl)-5-[(5-phospho-D-ribosylamino)methylideneamino]imidazole-4-carboxamide(4-) ⇌ 1-(5-phosphoribosyl)-5'-AMP + H2O  (intracellular)
   Genes: SARLGA251_24450

Subsystem: Histidine metabolism